Fructose and mannose metabolism in Streptococcus gordonii str. Challis substr. CH1
Subsystem of Path2Models BMID000000141237, a genome-scale metabolic model of Streptococcus gordonii str. Challis substr. CH1. It holds 14 reactions and 18 genes.
The model assigns no subsystems; reactions are grouped by the KEGG pathway of their KEGG reaction, so a group may be only a fragment of its pathway. Arrows are two-way because the pipeline did not curate directions.

reaction | equation | compartment | EC | gene rule | PMID
MNXR2184_i: D-fructose-1,6-bisphosphate D-glyceraldehyde-3-phosphate-lyase (glycerone-phosphate-forming) | D-fructofuranose 1,6-bisphosphate(4-) <=> D-glyceraldehyde 3-phosphate + glycerone phosphate | intracellular | 4.1.2.13 | SGO_1745 | -
MNXR5115_i: D-glyceraldehyde-3-phosphate aldose-ketose-isomerase | glycerone phosphate <=> D-glyceraldehyde 3-phosphate | intracellular | 5.3.1.1 | SGO_0762 | -
MNXR2185_i: D-Fructose 1-phosphate D-glyceraldehyde-3-phosphate-lyase | D-glyceraldehyde + glycerone phosphate <=> D-fructofuranose 1-phosphate(2-) | intracellular | 4.1.2.13 | SGO_1745 | -
MNXR59461_i: Protein-N(pai)-phosphohistidine:sugar N(pai)-phosphotransferase | 2 H(+) + Protein histidine + D-fructofuranose 1-phosphate(2-) <=> beta-D-fructofuranose + Protein N(pi)-phospho-L-histidine | intracellular | 2.7.1.69 | SGO_1113 | -
MNXR15097_i: Protein-N(pai)-phosphohistidine:sugar N(pai)-phosphotransferase | 2 H(+) + D-mannopyranose 6-phosphate(2-) + Protein histidine <=> D-mannopyranose + Protein N(pi)-phospho-L-histidine | intracellular | 2.7.1.69 | SGO_0044 or SGO_0045 or SGO_0046 or SGO_0047 or SGO_1679 or SGO_1680 or SGO_1681 or SGO_1891 or SGO_1892 | -
MNXR2949_i: ATP:D-mannose 6-phosphotransferase | H(+) + D-mannopyranose 6-phosphate(2-) + ADP <=> D-mannopyranose + ATP | intracellular | 2.7.1.1, 2.7.1.7 | SGO_0044 or SGO_0045 or SGO_0046 or SGO_0047 or SGO_1679 or SGO_1680 or SGO_1681 or SGO_1891 or SGO_1892 | -
MNXR35952_i: ATP:D-fructose 6-phosphotransferase | H(+) + ADP + beta-D-fructofuranose 6-phosphate(2-) <=> beta-D-fructofuranose + ATP | intracellular | 2.7.1.1, 2.7.1.4 | SGO_1755 | -
MNXR59202_i: beta-D-Fructan fructohydrolase | fructan + H2O <=> fructan + beta-D-fructofuranose | intracellular | 3.2.1.80 | SGO_0385 | -
MNXR20480_i: ATP:D-fructose 1-phosphotransferase | H(+) + ADP + D-fructofuranose 1-phosphate(2-) <=> beta-D-fructofuranose + ATP | intracellular | 2.7.1.3 | SGO_1113 | -
MNXR2301_i: ATP:D-fructose-1-phosphate 6-phosphotransferase | H(+) + D-fructofuranose 1,6-bisphosphate(4-) + ADP <=> ATP + D-fructofuranose 1-phosphate(2-) | intracellular | 2.7.1.56 | SGO_1112 | -
MNXR39694_i: ATP:D-fructose-6-phosphate 1-phosphotransferase | H(+) + D-fructofuranose 1,6-bisphosphate(4-) + ADP <=> ATP + beta-D-fructofuranose 6-phosphate(2-) | intracellular | 2.7.1.11 | SGO_1340 or SGO_0813 | -
MNXR39683_i: D-Fructose-1,6-bisphosphate 1-phosphohydrolase | H2O + D-fructofuranose 1,6-bisphosphate(4-) <=> beta-D-fructofuranose 6-phosphate(2-) + phosphate | intracellular | 3.1.3.11 | SGO_0813 or SGO_1340 | -
MNXR35641_i: D-mannose-6-phosphate aldose-ketose-isomerase | beta-D-fructofuranose 6-phosphate(2-) <=> D-mannopyranose 6-phosphate(2-) | intracellular | 5.3.1.8 | SGO_1749 | -
MNXR39690_i: diphosphate:D-fructose-6-phosphate 1-phosphotransferase | H(+) + D-fructofuranose 1,6-bisphosphate(4-) + phosphate <=> diphosphate(3-) + beta-D-fructofuranose 6-phosphate(2-) | intracellular | 2.7.1.90 | SGO_0813 or SGO_1340 | -